One subsystem of AGORA2 Escherichia coli DEC10F, a genome-scale metabolic model of Escherichia coli DEC10F, version 2.01: 19 reactions and 12 genes.

reaction | equation | compartment | EC | gene rule | PMID
8-amino-7-oxononanoate synthase | L-alanine + H+ + Pimeloyl-CoA <=> 8-Amino-7-oxononanoate + CO2 + CoA | cytosol | 2.3.1.47 | - | -
adenosylmethionine-8-amino-7-oxononanoate transaminase | 8-Amino-7-oxononanoate + S-Adenosyl-L-methionine <=> S-Adenosyl-4-methylthio-2-oxobutanoate + 7,8-Diaminononanoate | cytosol | 2.6.1.62 | 868185.3.1357.peg | -
dethiobiotin synthase | ATP + CO2 + 7,8-Diaminononanoate => ADP + Dethiobiotin + 3 H+ + phosphate | cytosol | 6.3.3.3 | 868185.3.1361.peg or 868185.3.2422.peg | -
Biotin synthase | S-Adenosyl-L-methionine + Dethiobiotin + Sulfur => Biotin + 5-Deoxyadenosine + H+ + L-methionine | cytosol | 2.8.1.6 | 868185.3.1358.peg | -
Biotin-amide amidohydrolase | Biotin amide + H2O <=> Biotin + Ammonium | cytosol | - | BD14_RS02290 or WP_001298964.1 | -
Biotin sulfoxide reductase | d-biotin d-sulfoxide + H+ + NADH => Biotin + H2O + NAD+ | cytosol | 1.-.-.- | BD14_RS02470 | -
Biotin sulfoxide reductase | d-biotin d-sulfoxide + H+ + NADPH => Biotin + H2O + NADP+ | cytosol | 1.-.-.- | BD14_RS02470 | -
biotin-carboxyl-carrier-protein:carbon-dioxide ligase (ADP-forming) | Holocarboxylase (biotin covalent bound to Lys residue of apoC) + ATP + Bicarbonate => ADP + Carboxybiotin-carboxyl-carrier protein + H+ + phosphate | cytosol | - | (unknown gene and BD14_RS05855 and BD14_RS05850 and BD14_RS00065) or WP_000815553.1 | -
Biotinidase (Biotin) | Biocytin + H2O => Biotin + L-lysine | cytosol | 3.5.1.12 | BD14_RS02290 or WP_001298964.1 | -
Malonyl-CoA methyltransferase BioC | S-Adenosyl-L-methionine + Malonyl-CoA => S-Adenosyl-L-homocysteine + Malonyl-CoA methyl ester | cytosol | 2.1.1.197 | - | -
Malonyl-CoA condensation catalyzed by FabH | H+ + Malonyl-[acyl-carrier protein] + Malonyl-CoA methyl ester => 3-ketoglutaryl-ACP methyl ester + CO2 + CoA | cytosol | - | - | -
3-ketoacyl-ACP-reductase (FabG) | 3-ketoglutaryl-ACP methyl ester + H+ + NADPH => 3-hydroxyglutaryl-ACP methyl ester + NADP+ | cytosol | - | - | -
3-hydroxyacyl-ACP-dehydratase (FabZ) | 3-hydroxyglutaryl-ACP methyl ester => Enoylglutaryl-ACP methyl ester + H2O | cytosol | - | - | -
Enoyl-ACP-reductase (FabI) | Enoylglutaryl-ACP methyl ester + H+ + NADPH => Glutaryl-ACP methyl ester + NADP+ | cytosol | - | - | -
Glutaryl-ACP condensation catalyzed by FabB or FabF | Glutaryl-ACP methyl ester + H+ + Malonyl-[acyl-carrier protein] => 3-ketopimeloyl-ACP methyl ester + acyl carrier protein + CO2 | cytosol | - | - | -
3-ketoacyl-ACP-reductase (FabG) | 3-ketopimeloyl-ACP methyl ester + H+ + NADPH => 3-hydroxypimeloyl-ACP methyl ester + NADP+ | cytosol | - | - | -
3-hydroxyacyl-ACP-dehydratase (FabZ) | 3-hydroxypimeloyl-ACP methyl ester => Enoylpimeloyl-ACP methyl ester + H2O | cytosol | - | - | -
Enoyl-ACP-reductase (FabI) | Enoylpimeloyl-ACP methyl ester + H+ + NADPH => NADP+ + Pimeloyl-ACP methyl ester | cytosol | - | - | -
Cleavage of ester from pimeloyl-ACP methyl ester (BioH) | H2O + Pimeloyl-ACP methyl ester => H+ + methanol + Pimeloyl-ACP | cytosol | 3.1.1.85 | 868185.3.4820_4.peg | -

Subsystem: Biotin metabolism